CoA synthesis in Acinetobacter baumannii OIFC111
Subsystem of AGORA2 Acinetobacter baumannii OIFC111, a genome-scale metabolic model of Acinetobacter baumannii OIFC111, version 2.01. It holds 11 reactions and 8 genes.

1. acyl-carrier protein synthase (ACPS1), EC 2.7.8.7
   apoprotein + Coenzyme A → acyl carrier protein + proton + adenosine 3,5-bismonophosphate(4-)  (cytosol)

2. 3-methyl-2-oxobutanoate hydroxymethyltransferase (MOHMT), EC 2.1.2.11
   3-methyl-2-oxobutanoate + Water + 5,10-Methylenetetrahydrofolate → 2-Dehydropantoate + 5,6,7,8-Tetrahydrofolate  (cytosol)
   Genes: 903935.3.592.peg

3. 2 dehydropantoate 2 reductase (DPRr), EC 1.1.1.169
   2-Dehydropantoate + proton + Nicotinamide adenine dinucleotide phosphate - reduced ⇌ Nicotinamide adenine dinucleotide phosphate + (R)-Pantoate  (cytosol)
   Genes: ACIN5111_RS07755

4. pantothenate synthase (PANTS), EC 6.3.2.1
   beta-alanine + ATP + (R)-Pantoate → AMP + proton + (R)-Pantothenate + Diphosphate  (cytosol)
   Genes: 903935.3.591.peg

5. Pantothenate Kinase (PNTK), EC 2.7.1.33
   ATP + (R)-Pantothenate → D-4-Phosphopantothenate + ADP + proton  (cytosol)
   Genes: 903935.3.417_9.peg

6. Phosphopantothenate-Cysteine Ligase (PPNCL3), EC 6.3.2.-, 6.3.2.5
   D-4-Phosphopantothenate + ATP + L-cysteine → N-((R)-4-Phosphopantothenoyl)-L-cysteine + AMP + proton + Diphosphate  (cytosol)
   Genes: ACIN5111_RS12465

7. Phosphopantothenoylcysteine Decarboxylase (PPCDC), EC 4.1.1.36
   N-((R)-4-Phosphopantothenoyl)-L-cysteine + proton → Carbon dioxide + Pantetheine 4-phosphate  (cytosol)
   Genes: 903935.3.1587.peg

8. Phosphopantetheine Adenylyltransferase (Ec 2.7.7.3) (PTPAT)
   ATP + proton + Pantetheine 4-phosphate → Dephospho-CoA + Diphosphate  (cytosol)
   Genes: 903935.3.371_15.peg

9. Dephospho Coenzyme A Kinase (DPCOAK), EC 2.7.1.24
   ATP + Dephospho-CoA → ADP + Coenzyme A + proton  (cytosol)
   Genes: 903935.3.825_12.peg

10. ATP:Pantothenate 4-Phosphotransferase (r0578), EC 2.7.1.33
   ATP + pantetheine ⇌ ADP + proton + Pantetheine 4-phosphate  (cytosol)
   Genes: 903935.3.417_9.peg

11. (R)-4-Phosphopantothenate:L-Cysteine Ligase Ec:6.3.2.5 (r0671)
   D-4-Phosphopantothenate + CTP + L-cysteine → N-((R)-4-Phosphopantothenoyl)-L-cysteine + CMP + proton + Diphosphate  (cytosol)
   Genes: 903935.3.1587.peg